EMBL GEMs Brevibacterium ravenspurgense 5401308 CCUG 53855: Methylglyoxal Metabolism
Organism: Brevibacterium ravenspurgense 5401308 CCUG 53855
3 reactions and 4 genes.
The model file names no subsystems; reactions are grouped by the subsystem or pathway that their identifiers have in BiGG, VMH, KEGG or MetaCyc, so a group may be only a fragment of its pathway.

1. Hydroxyacylglutathione hydrolase (GLYOX), EC 3.1.2.6
   H2O + (R)-S-Lactoylglutathione -> Reduced glutathione + H+ + D-Lactate  (cytosol)
   Genes: WP_019175137.1 or WP_019175782.1

2. Methylglyoxal synthase (MGSA), EC 4.2.3.3
   Dihydroxyacetone phosphate -> Methylglyoxal + Phosphate  (cytosol)
   Genes: WP_019174385.1 (can also be spontaneous)

3. Aldose reductase (methylglyoxal) (ALR2), EC 1.1.1.-
   H+ + Methylglyoxal + NADPH -> Acetol + NADP+  (cytosol)
   Genes: WP_019175527.1